n-Phenylalkanoic acid degradation in Rhodopseudomonas palustris CGA009
Subsystem of Rhodopseudomonas palustris CGA009 SEED model (ModelSEED/ProjectNotebooks), a genome-scale metabolic model of Rhodopseudomonas palustris CGA009. It holds 8 reactions and 14 genes.

1. Hexanoyl-CoA:acetyl-CoA C-acyltransferase, EC 2.3.1.16
   Acetyl-CoA + Hexanoyl-CoA <-> CoA + 3-Oxooctanoyl-CoA  (cytosol)
   Genes: peg.1693 or peg.3443 or peg.3447 or peg.3695 or peg.4325 or peg.528 or peg.814

2. Lauroyl-CoA:acetyl-CoA C-acyltransferase, EC 2.3.1.16
   Acetyl-CoA + Lauroyl-CoA <-> CoA + 3-Oxotetradecanoyl-CoA  (cytosol)
   Genes: peg.1693 or peg.3443 or peg.3447 or peg.3695 or peg.4325 or peg.528 or peg.814

3. Palmitate:CoA ligase (AMP-forming), EC 6.2.1.3
   ATP + CoA + H+ + Palmitate -> PPi + AMP + Palmitoyl-CoA  (cytosol)
   Genes: peg.2130 or peg.2134 or peg.3696 or peg.4246 or peg.4400 or peg.740

4. myristoyl-CoA:acetylCoA C-myristoyltransferase, EC 2.3.1.16
   Acetyl-CoA + Myristoyl-CoA <-> CoA + 3-Oxopalmitoyl-CoA  (cytosol)
   Genes: peg.1693 or peg.3443 or peg.3447 or peg.3695 or peg.4325 or peg.528 or peg.814

5. Acetyl-CoA:acetyl-CoA C-acetyltransferase, EC 2.3.1.9
   Acetyl-CoA + Butyryl-CoA <-> CoA + 3-Oxohexanoyl-CoA  (cytosol)
   Genes: peg.1693 or peg.2292 or peg.3443 or peg.3447 or peg.3695 or peg.4325 or peg.528 or peg.814

6. Decanoyl-CoA:acetyl-CoA C-acyltransferase, EC 2.3.1.16
   Acetyl-CoA + Decanoyl-CoA <-> CoA + 3-Oxododecanoyl-CoA  (cytosol)
   Genes: peg.1693 or peg.3443 or peg.3447 or peg.3695 or peg.4325 or peg.528 or peg.814

7. Acetyl-CoA:acetyl-CoA C-acetyltransferase, EC 2.3.1.9
   2 Acetyl-CoA <-> CoA + Acetoacetyl-CoA  (cytosol)
   Genes: peg.1693 or peg.2292 or peg.3443 or peg.3447 or peg.3695 or peg.4325 or peg.528 or peg.814

8. Octanoyl-CoA:acetyl-CoA C-acyltransferase, EC 2.3.1.16
   Acetyl-CoA + Octanoyl-CoA <-> CoA + 3-Oxodecanoyl-CoA  (cytosol)
   Genes: peg.1693 or peg.3443 or peg.3447 or peg.3695 or peg.4325 or peg.528 or peg.814

Genes: peg.1693, peg.3443, peg.3447, peg.3695, peg.4325, peg.528, peg.814, peg.2130, peg.2134, peg.3696, peg.4246, peg.4400, peg.740, peg.2292